Galactoglycerolipid metabolism in Synechococcus elongatus PCC 7942 = FACHB-805
Subsystem of iMS837_LA_annotated (SBGlab/GEM-Synechococcus-elongatus-PCC-7942-iMS837), a genome-scale metabolic model of Synechococcus elongatus PCC 7942 = FACHB-805. It holds 14 reactions and 4 genes.
The model file names no subsystems; reactions are grouped by the subsystem or pathway that their identifiers have in BiGG, VMH, KEGG or MetaCyc, so a group may be only a fragment of its pathway.

- H+ + NADPH + Oxygen + Octadecanoyl-[acyl-carrier protein] <=> 2 H2O + NADP+ + Oleoyl-[acyl-carrier protein] in the cytosol. Stearoyl ACP delta-9 desaturase, encoded by Synpcc7942_2561.
- H+ + NADPH + Oxygen + (9Z)-Hexadecanoyl-[acp] <=> 2 H2O + Hexadecenoyl-[acyl-carrier protein] + NADP+ in the cytosol. Palmitoyl ACP delta-9 desaturase, encoded by Synpcc7942_2561.
- 1,2-Diacyl-sn-glycerol(16:1(9Z)/16:0) + UDP-glucose => 1,2-Diacyl-3-O-(beta-D-glucopyranosyl)-sn-glycerol(16:1(9Z)/16:0) + H+ + UDP in the cytosol. Monoglucosyldiacylglycerol synthase(16:1(9Z)/16:0), encoded by Synpcc7942_1083.
- 1,2-Diacyl-3-O-(beta-D-glucopyranosyl)-sn-glycerol(16:1(9Z)/16:0) => 1,2-Diacyl-3-O-galactosyl-sn-glycerol(16:1(9Z)/16:0) in the cytosol. Monoglucosyldiacylglycerol epimerase(16:1(9Z)/16:0), encoded by Synpcc7942_0861.
- 1,2-Diacyl-3-O-galactosyl-sn-glycerol(16:1(9Z)/16:0) + UDP-D-galactose => Digalactosyl-diacylglycerol(16:1(9Z)/16:0) + H+ + UDP in the cytosol. UDP-galactose-dependent DGDG synthase(16:1(9Z)/16:0), encoded by Synpcc7942_0986.
- 1,2-Diacyl-sn-glycerol(16:1(9Z)/16:1(9Z)) + UDP-glucose => 1,2-Diacyl-3-O-(beta-D-glucopyranosyl)-sn-glycerol(16:1(9Z)/16:1(9Z)) + H+ + UDP in the cytosol. Monoglucosyldiacylglycerol synthase(16:1(9Z)/16:1(9Z)), encoded by Synpcc7942_1083.
- 1,2-Diacyl-3-O-(beta-D-glucopyranosyl)-sn-glycerol(16:1(9Z)/16:1(9Z)) => 1,2-Diacyl-3-O-galactosyl-sn-glycerol(16:1(9Z)/16:1(9Z)) in the cytosol. Monoglucosyldiacylglycerol epimerase(16:1(9Z)/16:1(9Z)), encoded by Synpcc7942_0861.
- 1,2-Diacyl-3-O-galactosyl-sn-glycerol(16:1(9Z)/16:1(9Z)) + UDP-D-galactose => Digalactosyl-diacylglycerol(16:1(9Z)/16:1(9Z)) + H+ + UDP in the cytosol. UDP-galactose-dependent DGDG synthase(16:1(9Z)/16:1(9Z)), encoded by Synpcc7942_0986.
- 1,2-Diacyl-sn-glycerol(18:1(9Z)/16:1(9Z)) + UDP-glucose => 1,2-Diacyl-3-O-(beta-D-glucopyranosyl)-sn-glycerol(18:1(9Z)/16:1(9Z)) + H+ + UDP in the cytosol. Monoglucosyldiacylglycerol synthase(18:1(9Z)/16:1(9Z)), encoded by Synpcc7942_1083.
- 1,2-Diacyl-3-O-(beta-D-glucopyranosyl)-sn-glycerol(18:1(9Z)/16:1(9Z)) => 1,2-Diacyl-3-O-galactosyl-sn-glycerol(18:1(9Z)/16:1(9Z)) in the cytosol. Monoglucosyldiacylglycerol epimerase(18:1(9Z)/16:1(9Z)), encoded by Synpcc7942_0861.
- 1,2-Diacyl-3-O-galactosyl-sn-glycerol(18:1(9Z)/16:1(9Z)) + UDP-D-galactose => Digalactosyl-diacylglycerol(18:1(9Z)/16:1(9Z)) + H+ + UDP in the cytosol. UDP-galactose-dependent DGDG synthase(18:1(9Z)/16:1(9Z)), encoded by Synpcc7942_0986.
- 1,2-Diacyl-sn-glycerol(18:1(9Z)/16:0) + UDP-glucose => 1,2-Diacyl-3-O-(beta-D-glucopyranosyl)-sn-glycerol(18:1(9Z)/16:0) + H+ + UDP in the cytosol. Monoglucosyldiacylglycerol synthase(18:1(9Z)/16:0), encoded by Synpcc7942_1083.
- 1,2-Diacyl-3-O-(beta-D-glucopyranosyl)-sn-glycerol(18:1(9Z)/16:0) => 1,2-Diacyl-3-O-galactosyl-sn-glycerol(18:1(9Z)/16:0) in the cytosol. Monoglucosyldiacylglycerol epimerase(18:1(9Z)/16:0), encoded by Synpcc7942_0861.
- 1,2-Diacyl-3-O-galactosyl-sn-glycerol(18:1(9Z)/16:0) + UDP-D-galactose => Digalactosyl-diacylglycerol(18:1(9Z)/16:0) + H+ + UDP in the cytosol. UDP-galactose-dependent DGDG synthase(18:1(9Z)/16:0), encoded by Synpcc7942_0986.

Genes: Synpcc7942_2561, Synpcc7942_0986, Synpcc7942_1083, Synpcc7942_0861